Pathway: Nitrotoluene degradation - Agrobacterium sp. CGMCC 11546
KEGG pathway agrc00633
Organism: Agrobacterium sp. CGMCC 11546 (Prokaryotes > Bacteria > Alphaproteobacteria > Agrobacterium)
Derived from the reference map by orthology, which does not show that the pathway is active here.
Only part of this genome's gene assignments is listed here.
Class: Metabolism > Xenobiotics biodegradation and metabolism

Reactions:
Trinitrotoluene => 4-Hydroxylamino-2,6-dinitrotoluene. Trinitrotoluene + 2 NADPH + 2 H+ <=> 4-Hydroxylamino-2,6-dinitrotoluene + 2 NADP+ + H2O (R08014, EC 1.-.-.-). Catalysed by N-ethylmaleimide reductase: nemA (GSF67_10430), nemA (GSF67_24905), nemA (GSF67_26400).
Trinitrotoluene => 4-Hydroxylamino-2,6-dinitrotoluene. Trinitrotoluene + 2 NADH + 2 H+ <=> 4-Hydroxylamino-2,6-dinitrotoluene + 2 NAD+ + H2O (R08017, EC 1.-.-.-). Catalysed by N-ethylmaleimide reductase: nemA.
Trinitrotoluene => 2-Hydroxylamino-4,6-dinitrotoluene. Trinitrotoluene + 2 NADH + 2 H+ <=> 2-Hydroxylamino-4,6-dinitrotoluene + 2 NAD+ + H2O (R08042, EC 1.-.-.-). Catalysed by N-ethylmaleimide reductase: nemA.
